L-arginine biosynthesis III (via N-acetyl-L-citrulline) in Pseudomonas putida KT2440
Subsystem of RA10 (SystemsBioinformatics/pub-data), a genome-scale metabolic model of Pseudomonas putida KT2440. It holds 5 reactions and 8 genes.

reaction | equation | compartment | EC | gene rule | PMID
ACETYLORNTRANSAM-RXN: N-acetylornithine aminotransferase;acetylornithine transaminase | 2-oxoglutarate + N-acetyl-L-ornithine <=> N-acetyl-L-glutamate 5-semialdehyde + L-glutamate | system | 2.6.1.11 | PP_0372 or PP_4108 or PP_4481 | -
N-ACETYLTRANSFER-RXN: acetylglutamate synthase;L-glutamate N-acetyltransferase;N-acetylglutamate synthase | acetyl-CoA + L-glutamate <=> N-acetyl-L-glutamate + CoA + H+ | system | 2.3.1.1 | PP_5185 | -
CARBPSYN-RXN: carbamoyl phosphate synthase;carbamoyl-phosphate synthetase;glutamine-dependent carbamoyl-phosphate synthase;carbamoyl-phosphate synthase (glutamine-hydrolysing);carbamoyl phosphate synthetase | 2 ATP + L-glutamine + hydrogencarbonate + H2O => 2 ADP + carbamoyl phosphate + L-glutamate + 2 H+ + phosphate | system | 6.3.5.5 | PP_4723 or PP_4724 | -
ARGSUCCINSYN-RXN: argininosuccinate synthase;arginosuccinate synthetase | ATP + L-aspartate + L-citrulline => AMP + L-arginino-succinate + diphosphate + H+ | system | 6.3.4.5 | PP_1088 | -
ARGSUCCINLYA-RXN: argininosuccinate lyase;argininosuccinase | L-arginino-succinate <=> L-arginine + fumarate | system | 4.3.2.1 | PP_0184 | -